NAD/NADP-NADH/NADPH cytosolic interconversion (yeast) in Thalassiosira pseudonana
Subsystem of 16bestgem Thalassiosira pseudonana, a genome-scale metabolic model of Thalassiosira pseudonana. It holds 4 reactions and 11 genes.

reaction | equation | compartment | EC | gene rule | PMID
GLU6PDEHYDROG-RXN: glucose-6-phosphate 1-dehydrogenase | D-glucopyranose 6-phosphate + NADP+ → 6-phospho D-glucono-1,5-lactone + NADPH + H+ | cytosol | - | (THAPSDRAFT_35186) or (THAPSDRAFT_36419) or (THAPSDRAFT_34514) or (THAPSDRAFT_5080) | -
ISOCITDEH-RXN: IDH (ambiguous) | D-threo-isocitrate + NADP+ ⇌ 2-oxoglutarate + CO2 + NADPH | cytosol | - | (THAPSDRAFT_21640) or (THAPSDRAFT_1456) | -
NAD-KIN-RXN: inorganic polyphosphate/ATP-NAD kinase | NAD+ + ATP → H+ + NADP+ + ADP | cytosol | - | (THAPSDRAFT_34851) or (THAPSDRAFT_264364) or (THAPSDRAFT_261744) or (THAPSDRAFT_264718) or (THAPSDRAFT_260816) | -
NADH-KINASE-RXN: ATP:NADH 2'-phosphotransferase | NADH + ATP → H+ + NADPH + ADP | cytosol | - | THAPSDRAFT_264364 | -